Beta-alanine metabolism in Escherichia coli EC1737
Subsystem of AGORA2 Escherichia coli EC1737, a genome-scale metabolic model of Escherichia coli EC1737, version 2.01. It holds 8 reactions and 18 genes.

1. Aminobutyraldehyde Dehydrogenase (ABUTD), EC 1.2.1.-, 1.2.1.19, 1.2.1.3
   4-Aminobutanal + H2O + NAD+ => 4-Aminobutanoate + 2 H+ + NADH  (cytosol)
   Genes: (WP_001075665.1 or WP_000048659.1 or WP_000115947.1 or WP_000153502.1 or WP_001301920.1) or BD82_RS10120 or (BD82_RS21720 or WP_000799956.1) or BD82_RS09985

2. 4-Aminobutyraldehyde:nad[c]+ oxidoreductase (ABUTR), EC 1.2.1.3
   4-Aminobutanal + H2O + NADP+ <=> 4-Aminobutanoate + 2 H+ + NADPH  (cytosol)
   Genes: WP_000048659.1 or WP_001075665.1 or WP_000115947.1 or WP_000153502.1 or WP_001301920.1

3. Aspartate 1-Decarboxylase (ASP1DC), EC 4.1.1.11, 4.1.1.15
   L-aspartate + H+ => beta-alanine + CO2  (cytosol)
   Genes: 1005539.3.148.peg

4. beta-Alanyl-N(pai)-methyl-L-histidine hydrolase (BAMHH)
   Anserine + H2O <=> 3-Methylhistidine + beta-alanine  (cytosol)
   Genes: WP_000444585.1

5. N-(D-1-carboxyethyl)-beta-alanine:NAD+ oxidoreductase(beta-alanine-forming) (CEBALAOR)
   beta-Alanopine + H2O + NAD+ <=> beta-alanine + H+ + NADH + Pyruvate  (cytosol)
   Genes: WP_000624372.1 or BD82_RS00310

6. N-Acetyl-beta-alanine amidohydrolase (NABALAAH)
   H2O + N-Acetyl-beta-alanine <=> Acetate + beta-alanine  (cytosol)
   Genes: WP_000271153.1 or BD82_RS03605 or WP_001301829.1

7. beta-Alanyl-CoA cmmonia-lyase (BACOAAL)
   beta-Alanyl-CoA <=> H+ + Ammonium + acryloyl-CoA(4-)  (cytosol)
   Genes: BD82_RS25120 or WP_001230094.1

8. Beta-Aminopropion Aldehyde:NAD+ Oxidoreductase (BAMPPALDOX)
   beta-Aminopropion aldehyde + H2O + NAD+ => beta-alanine + 2 H+ + NADH  (cytosol)
   Genes: (WP_000048659.1 or WP_001075665.1 or WP_000115947.1 or WP_000153502.1 or WP_001301920.1) or BD82_RS09985

Genes: WP_001075665.1, WP_000048659.1, WP_000115947.1, WP_000153502.1, WP_001301920.1, BD82_RS10120, BD82_RS21720, WP_000799956.1, BD82_RS09985, 1005539.3.148.peg, BD82_RS25120, WP_001230094.1, WP_000444585.1, WP_000624372.1, BD82_RS00310, WP_000271153.1, BD82_RS03605, WP_001301829.1